AGORA2 Bacteroides vulgatus ERR1022458: Glycolysis/gluconeogenesis
Organism: Bacteroides vulgatus ERR1022458
23 reactions and 29 genes.

1. Acetyl Coenzyme A Synthetase, EC 6.2.1.1
   Acetate + ATP + CoA → Acetyl-CoA + AMP + Diphosphate  (cytosol)

2. alcohol dehydrogenase (ethanol), EC 1.1.1.1, 1.1.1.71
   Ethanol + NAD+ ⇌ Acetaldehyde + H+ + NADH  (cytosol)
   Genes: ERR1022458.contigs.RAST.CDS.2713

3. Enolase, EC 4.2.1.11
   D-Glycerate 2-phosphate ⇌ H2O + Phosphoenolpyruvate  (cytosol)
   Genes: ERR1022458.contigs.RAST.CDS.118

4. Pyruvate Kinase, EC 2.7.1.40
   ADP + H+ + Phosphoenolpyruvate → ATP + Pyruvate  (cytosol)
   Genes: ERR1022458.contigs.RAST.CDS.3107

5. Pyruvate,phosphate dikinase., EC 2.7.9.1
   ATP + phosphate + Pyruvate → AMP + H+ + Phosphoenolpyruvate + Diphosphate  (cytosol)
   Genes: ERR1022458.contigs.RAST.CDS.3030

6. phosphoenolpyruvate synthase, EC 2.7.9.2
   ATP + H2O + Pyruvate → AMP + 2 H+ + Phosphoenolpyruvate + phosphate  (cytosol)
   Genes: ERR1022458.contigs.RAST.CDS.3751

7. aldose 1-epimerase (glucose), reversible, EC 5.1.3.3
   beta D-glucose ⇌ D-glucose  (cytosol)
   Genes: ERR1022458.contigs.RAST.CDS.1435 or ERR1022458.contigs.RAST.CDS.1525 or ERR1022458.contigs.RAST.CDS.2696 or ERR1022458.contigs.RAST.CDS.1432 or ERR1022458.contigs.RAST.CDS.2225

8. Hexokinase (D-Glucose:ATP), EC 2.7.1.1, 2.7.1.2
   ATP + D-glucose → ADP + D-Glucose 6-phosphate + H+  (cytosol)
   Genes: ERR1022458.contigs.RAST.CDS.699

9. alpha-D-Glucose 6-phosphate ketol-isomerase, EC 5.3.1.9
   D-Glucose 6-phosphate ⇌ beta-D-glucose 6-phosphate  (cytosol)
   Genes: ERR1022458.contigs.RAST.CDS.4071

10. beta-D-Glucose 6-phosphate ketol-isomerase, EC 5.3.1.9
   beta-D-glucose 6-phosphate ⇌ D-Fructose 6-phosphate  (cytosol)
   Genes: ERR1022458.contigs.RAST.CDS.4071

11. Phosphofructokinase, EC 2.7.1.11
   ATP + D-Fructose 6-phosphate → ADP + D-Fructose 1,6-bisphosphate + H+  (cytosol)
   Genes: ERR1022458.contigs.RAST.CDS.2829 or ERR1022458.contigs.RAST.CDS.3469 or ERR1022458.contigs.RAST.CDS.1030 or ERR1022458.contigs.RAST.CDS.993

12. Fructose-Bisphosphate Aldolase, EC 4.1.2.13
   D-Fructose 1,6-bisphosphate ⇌ Dihydroxyacetone phosphate + Glyceraldehyde 3-phosphate  (cytosol)
   Genes: ERR1022458.contigs.RAST.CDS.601 or (ERR1022458.contigs.RAST.CDS.758 or ERR1022458.contigs.RAST.CDS.3473)

13. Triose-Phosphate Isomerase, EC 5.3.1.1
   Dihydroxyacetone phosphate ⇌ Glyceraldehyde 3-phosphate  (cytosol)
   Genes: ERR1022458.contigs.RAST.CDS.4221

14. Glyceraldehyde-3-Phosphate Dehydrogenase, EC 1.2.1.12, 1.2.1.59
   Glyceraldehyde 3-phosphate + NAD+ + phosphate ⇌ 3-Phospho-D-glyceroyl phosphate + H+ + NADH  (cytosol)
   Genes: ERR1022458.contigs.RAST.CDS.2258

15. Phosphoglycerate Kinase, EC 2.7.2.3
   3-Phospho-D-glycerate + ATP ⇌ 3-Phospho-D-glyceroyl phosphate + ADP  (cytosol)
   Genes: ERR1022458.contigs.RAST.CDS.1544

16. Fructose-Bisphosphatase, EC 3.1.3.11
   D-Fructose 1,6-bisphosphate + H2O → D-Fructose 6-phosphate + phosphate  (cytosol)
   Genes: ERR1022458.contigs.RAST.CDS.1654

17. Glucose-6-Phosphate Isomerase, EC 5.3.1.9
   D-Glucose 6-phosphate ⇌ D-Fructose 6-phosphate  (cytosol)
   Genes: ERR1022458.contigs.RAST.CDS.4071

18. phosphoglucomutase, EC 5.4.2.2
   beta D-Glucose 1-phosphate ⇌ beta-D-glucose 6-phosphate  (cytosol)
   Genes: ERR1022458.contigs.RAST.CDS.4070

19. Phosphoglucomutase, EC 5.4.2.2, 5.4.2.5, 5.4.2.8
   D-Glucose 1-phosphate ⇌ D-Glucose 6-phosphate  (cytosol)
   Genes: ERR1022458.contigs.RAST.CDS.1782

20. ATPD-glucose 6-phosphotransferase, EC 2.7.1.1
   ATP + beta D-glucose → ADP + beta-D-glucose 6-phosphate + H+  (cytosol)
   Genes: ERR1022458.contigs.RAST.CDS.699

21. pyruvate dehydrogenase (dihydrolipoamide dehydrogenase), EC 1.8.1.4
   dihydrolipoamide + NAD+ → H+ + lipoamide + NADH  (cytosol)
   Genes: ERR1022458.contigs.RAST.CDS.2907

22. Phosphofructokinase, EC 2.7.1.11
   ATP + D-Tagatose 6-phosphate → ADP + H+ + D-Tagatose 1,6-biphosphate  (cytosol)
   Genes: ERR1022458.contigs.RAST.CDS.993 or ERR1022458.contigs.RAST.CDS.3469 or ERR1022458.contigs.RAST.CDS.2829 or ERR1022458.contigs.RAST.CDS.1030

23. Phosphoglycerate Mutase, EC 5.4.2.1, 5.4.2.11, 5.4.2.12
   D-Glycerate 2-phosphate ⇌ 3-Phospho-D-glycerate  (cytosol)
   Genes: (ERR1022458.contigs.RAST.CDS.3472 or ERR1022458.contigs.RAST.CDS.757) or ERR1022458.contigs.RAST.CDS.3317

Genes: ERR1022458.contigs.RAST.CDS.2713, ERR1022458.contigs.RAST.CDS.118, ERR1022458.contigs.RAST.CDS.601, ERR1022458.contigs.RAST.CDS.758, ERR1022458.contigs.RAST.CDS.3473, ERR1022458.contigs.RAST.CDS.1654, ERR1022458.contigs.RAST.CDS.4071, ERR1022458.contigs.RAST.CDS.1435, ERR1022458.contigs.RAST.CDS.1525, ERR1022458.contigs.RAST.CDS.2696, ERR1022458.contigs.RAST.CDS.1432, ERR1022458.contigs.RAST.CDS.2225, ERR1022458.contigs.RAST.CDS.2258, ERR1022458.contigs.RAST.CDS.699, ERR1022458.contigs.RAST.CDS.2907, ERR1022458.contigs.RAST.CDS.2829, ERR1022458.contigs.RAST.CDS.3469, ERR1022458.contigs.RAST.CDS.1030, ERR1022458.contigs.RAST.CDS.993, ERR1022458.contigs.RAST.CDS.1544, ERR1022458.contigs.RAST.CDS.3472, ERR1022458.contigs.RAST.CDS.757, ERR1022458.contigs.RAST.CDS.3317, ERR1022458.contigs.RAST.CDS.1782, ERR1022458.contigs.RAST.CDS.4070, ERR1022458.contigs.RAST.CDS.3030, ERR1022458.contigs.RAST.CDS.3751, ERR1022458.contigs.RAST.CDS.3107, ERR1022458.contigs.RAST.CDS.4221